A KEGG organism pathway
Organism: Parasteatoda tepidariorum (common house spider) (Eukaryotes > Animals > other Arthropods > Chelicerates)
Derived from the reference map by orthology, which does not show that the pathway is active here.

Reaction sequence 1
1) beta-D-Glucose 6-phosphate <=> D-Glucono-1,5-lactone 6-phosphate. beta-D-Glucose 6-phosphate + NADP+ <=> D-Glucono-1,5-lactone 6-phosphate + NADPH + H+ (R02736, EC 1.1.1.363, 1.1.1.49). Catalysed by glucose-6-phosphate 1-dehydrogenase: Zw (107438061). Alternatively: beta-D-Glucose 6-phosphate + NAD+ <=> D-Glucono-1,5-lactone 6-phosphate + NADH + H+ (R10907, EC 1.1.1.363). Catalysed by glucose-6-phosphate 1-dehydrogenase: Zw.
2) D-Glucono-1,5-lactone 6-phosphate <=> 6-Phospho-D-gluconate. D-Glucono-1,5-lactone 6-phosphate + H2O <=> 6-Phospho-D-gluconate (R02035, EC 3.1.1.31). Catalysed by 6-phosphogluconolactonase: Pgls (107449263).
3) 6-Phospho-D-gluconate <=> D-Ribulose 5-phosphate. 6-Phospho-D-gluconate + NADP+ <=> D-Ribulose 5-phosphate + CO2 + NADPH + H+ (R01528, EC 1.1.1.44). Catalysed by 6-phosphogluconate dehydrogenase: Pgd (107453087). Alternatively: 6-Phospho-D-gluconate + NAD+ <=> D-Ribulose 5-phosphate + CO2 + NADH + H+ (R10221, EC 1.1.1.343). Catalysed by 6-phosphogluconate dehydrogenase: Pgd.
4) D-Ribulose 5-phosphate <=> D-Xylulose 5-phosphate (R01529, EC 5.1.3.1). Catalysed by ribulose-phosphate 3-epimerase: Rpe (107437043).
5) From the product of step 3: D-Ribulose 5-phosphate <=> D-Ribose 5-phosphate. D-Ribose 5-phosphate <=> D-Ribulose 5-phosphate (R01056, EC 5.3.1.6). Catalysed by ribose 5-phosphate isomerase A: Rpi (107457286).
6) D-Ribose 5-phosphate + D-Xylulose 5-phosphate <=> Sedoheptulose 7-phosphate + D-Glyceraldehyde 3-phosphate. Sedoheptulose 7-phosphate + D-Glyceraldehyde 3-phosphate <=> D-Ribose 5-phosphate + D-Xylulose 5-phosphate (R01641, EC 2.2.1.1). Catalysed by transketolase: 107444045, 107453333.
7) Sedoheptulose 7-phosphate + D-Glyceraldehyde 3-phosphate <=> D-Erythrose 4-phosphate + D-Fructose 6-phosphate (R08575, EC 2.2.1.2). Catalysed by transaldolase: Taldo (107440205).
8) D-Erythrose 4-phosphate + D-Xylulose 5-phosphate <=> D-Fructose 6-phosphate + D-Glyceraldehyde 3-phosphate. D-Fructose 6-phosphate + D-Glyceraldehyde 3-phosphate <=> D-Erythrose 4-phosphate + D-Xylulose 5-phosphate (R01067, EC 2.2.1.1). Catalysed by transketolase: 107444045, 107453333.
9) D-Fructose 6-phosphate <=> alpha-D-Glucose 6-phosphate. alpha-D-Glucose 6-phosphate <=> D-Fructose 6-phosphate (R13199, EC 5.3.1.9). Catalysed by glucose-6-phosphate isomerase: Pgi (107457122).
10) alpha-D-Glucose 6-phosphate <=> beta-D-Glucose 6-phosphate (R02739, EC 5.1.3.15, 5.3.1.9). Catalysed by glucose-6-phosphate 1-epimerase: 107456148; glucose-6-phosphate isomerase: Pgi.

Reaction sequence 2 (genes listed for only part of it)
1) CO2 + D-Ribulose 1,5-bisphosphate <=> 3-Phospho-D-glycerate. Reaction R00024. No gene is listed for this step.
2) 3-Phospho-D-glycerate <=> 3-Phospho-D-glyceroyl phosphate. ATP + 3-Phospho-D-glycerate <=> ADP + 3-Phospho-D-glyceroyl phosphate (R01512, EC 2.7.2.3). Catalysed by phosphoglycerate kinase: Pgk (107436201).
3) 3-Phospho-D-glyceroyl phosphate <=> D-Glyceraldehyde 3-phosphate. D-Glyceraldehyde 3-phosphate + Orthophosphate + NAD+ <=> 3-Phospho-D-glyceroyl phosphate + NADH + H+ (R01061, EC 1.2.1.12). Catalysed by glyceraldehyde 3-phosphate dehydrogenase (phosphorylating): 107437858.
4) D-Glyceraldehyde 3-phosphate <=> Glycerone phosphate (R01015, EC 5.3.1.1). Catalysed by triosephosphate isomerase (TIM): Tpi (107438987).
5) D-Glyceraldehyde 3-phosphate + Glycerone phosphate <=> D-Fructose 1,6-bisphosphate. D-Fructose 1,6-bisphosphate <=> Glycerone phosphate + D-Glyceraldehyde 3-phosphate (R01068, EC 4.1.2.13). Catalysed by fructose-bisphosphate aldolase, class I: Ald1 (107457295).
6) D-Fructose 1,6-bisphosphate <=> D-Fructose 6-phosphate. D-Fructose 1,6-bisphosphate + H2O <=> D-Fructose 6-phosphate + Orthophosphate (R00762, EC 3.1.3.11). Catalysed by fructose-1,6-bisphosphatase I: 107442307, fbp (139425008).
7) D-Fructose 6-phosphate + D-Glyceraldehyde 3-phosphate <=> D-Erythrose 4-phosphate + D-Xylulose 5-phosphate. Reaction R01067 (107444045, 107453333), as in step 8 of reaction sequence 1.
8) D-Erythrose 4-phosphate + Glycerone phosphate <=> Sedoheptulose 1,7-bisphosphate. Sedoheptulose 1,7-bisphosphate <=> Glycerone phosphate + D-Erythrose 4-phosphate (R01829, EC 4.1.2.13). Catalysed by fructose-bisphosphate aldolase, class I: Ald1.
9) From the product of step 7: D-Erythrose 4-phosphate + D-Fructose 6-phosphate <=> Sedoheptulose 7-phosphate + D-Glyceraldehyde 3-phosphate. Reaction R08575 (Taldo), as in step 7 of reaction sequence 1.
10) From the product of step 8: Sedoheptulose 1,7-bisphosphate <=> Sedoheptulose 7-phosphate. Reaction R01845. No gene is listed for this step.
11) Sedoheptulose 7-phosphate + D-Glyceraldehyde 3-phosphate <=> D-Ribose 5-phosphate + D-Xylulose 5-phosphate. Reaction R01641 (107444045, 107453333), as in step 6 of reaction sequence 1.
12) D-Ribose 5-phosphate <=> D-Ribulose 5-phosphate. Reaction R01056 (Rpi), as in step 5 of reaction sequence 1.
13) From the product of step 11: D-Xylulose 5-phosphate <=> D-Ribulose 5-phosphate. Reaction R01529 (Rpe), as in step 4 of reaction sequence 1.
14) D-Ribulose 5-phosphate <=> D-Ribulose 1,5-bisphosphate. Reaction R01523. No gene is listed for this step.

Further reactions
* Acetyl-CoA <=> Malonyl-CoA. ATP + Acetyl-CoA + HCO3- <=> ADP + Orthophosphate + Malonyl-CoA (R00742, EC 6.4.1.2). Catalysed by acetyl-CoA carboxylase / biotin carboxylase 1: ACC (107449161).
* 3-Hydroxypropionyl-CoA <=> Propenoyl-CoA. 3-Hydroxypropionyl-CoA <=> Propenoyl-CoA + H2O (R03045, EC 4.2.1.17). Catalysed by enoyl-CoA hydratase: 107457312; enoyl-CoA hydratase / long-chain 3-hydroxyacyl-CoA dehydrogenase: Mtpalpha (107437387), 107437388.
* Propanoyl-CoA <=> (S)-Methylmalonyl-CoA. ATP + Propanoyl-CoA + HCO3- <=> ADP + Orthophosphate + (S)-Methylmalonyl-CoA (R01859, EC 6.4.1.3). Catalysed by propionyl-CoA carboxylase alpha subunit: 107451473; propionyl-CoA carboxylase beta subunit: 107438842.
* (S)-Methylmalonyl-CoA <=> (R)-Methylmalonyl-CoA. (R)-Methylmalonyl-CoA <=> (S)-Methylmalonyl-CoA (R02765, EC 5.1.99.1). Catalysed by methylmalonyl-CoA/ethylmalonyl-CoA epimerase: 107448903.
* (R)-Methylmalonyl-CoA <=> Succinyl-CoA (R00833, EC 5.4.99.2). Catalysed by methylmalonyl-CoA mutase: 107447176.
* Succinate <=> Fumarate. Quinone + Succinate <=> Hydroquinone + Fumarate (R02164, EC 1.3.5.1). Catalysed by succinate dehydrogenase (ubiquinone) flavoprotein subunit: SdhA (107445648); succinate dehydrogenase (ubiquinone) iron-sulfur subunit: SdhB (107436878), 122271268; succinate dehydrogenase (ubiquinone) cytochrome b560 subunit: 107443301; succinate dehydrogenase (ubiquinone) membrane anchor subunit: SdhD (107453164).
* Fumarate <=> (S)-Malate. (S)-Malate <=> Fumarate + H2O (R01082, EC 4.2.1.2). Catalysed by fumarate hydratase, class II: 107446090.
* Crotonoyl-CoA <=> (S)-3-Hydroxybutanoyl-CoA. (S)-3-Hydroxybutanoyl-CoA <=> Crotonoyl-CoA + H2O (R03026, EC 4.2.1.17). Catalysed by enoyl-CoA hydratase: 107457312; enoyl-CoA hydratase / long-chain 3-hydroxyacyl-CoA dehydrogenase: Mtpalpha, 107437388.
* (S)-3-Hydroxybutanoyl-CoA <=> Acetoacetyl-CoA. (S)-3-Hydroxybutanoyl-CoA + NAD+ <=> Acetoacetyl-CoA + NADH + H+ (R01975, EC 1.1.1.35). Catalysed by 3-hydroxyacyl-CoA dehydrogenase: 107445456.
* Acetoacetyl-CoA <=> Acetyl-CoA. 2 Acetyl-CoA <=> CoA + Acetoacetyl-CoA (R00238, EC 2.3.1.9). Catalysed by acetyl-CoA C-acetyltransferase: Acat1 (107446529), 107456266.
* Pyruvate <=> Oxaloacetate. ATP + Pyruvate + HCO3- <=> ADP + Orthophosphate + Oxaloacetate (R00344, EC 6.4.1.1). Catalysed by pyruvate carboxylase: PCB (107444137).
* Oxaloacetate <=> (S)-Malate. (S)-Malate + NAD+ <=> Oxaloacetate + NADH + H+ (R00342, EC 1.1.1.37). Catalysed by malate dehydrogenase: Mdh1 (107447971); malate dehydrogenase: Mdh2 (107454667).
* 2-Oxoglutarate <=> Isocitrate. Isocitrate + NADP+ <=> 2-Oxoglutarate + CO2 + NADPH + H+ (R00267, EC 1.1.1.42). Catalysed by isocitrate dehydrogenase: 107452752, 107456288.
* Isocitrate <=> cis-Aconitate. Isocitrate <=> cis-Aconitate + H2O (R01900, EC 4.2.1.3). Catalysed by aconitate hydratase: 107441884, 107450820, 107450825.
* cis-Aconitate <=> Citrate. Citrate <=> cis-Aconitate + H2O (R01325, EC 4.2.1.3). Catalysed by aconitate hydratase: 107441884, 107450820, 107450825.
* Citrate <=> Acetyl-CoA. ATP + Citrate + CoA <=> ADP + Orthophosphate + Acetyl-CoA + Oxaloacetate (R00352, EC 2.3.3.8). Catalysed by ATP citrate (pro-S)-lyase: ATPCL (107443062).
* (2S)-Ethylmalonyl-CoA <=> (2R)-Ethylmalonyl-CoA (R09979, EC 5.1.99.1). Catalysed by methylmalonyl-CoA/ethylmalonyl-CoA epimerase: 107448903.
* Oxaloacetate + Acetyl-CoA <=> Citrate. Citrate + CoA <=> Acetyl-CoA + H2O + Oxaloacetate (R00351, EC 2.3.3.1). Catalysed by citrate synthase: kdn (107436233), 107454084.
* Isocitrate <=> Oxalosuccinate. Isocitrate + NADP+ <=> Oxalosuccinate + NADPH + H+ (R01899, EC 1.1.1.42). Catalysed by isocitrate dehydrogenase: 107452752, 107456288.
* Oxalosuccinate <=> 2-Oxoglutarate. Oxalosuccinate <=> 2-Oxoglutarate + CO2 (R00268, EC 1.1.1.42). Catalysed by isocitrate dehydrogenase: 107452752, 107456288.
* 2-Oxoglutarate <=> L-Glutamate. L-Glutamate + NADP+ + H2O <=> 2-Oxoglutarate + Ammonia + NADPH + H+ (R00248, EC 1.4.1.3). Catalysed by glutamate dehydrogenase (NAD(P)+): Gdh (107455211).
* Glutaryl-CoA <=> Crotonoyl-CoA. Glutaryl-CoA + Electron-transferring flavoprotein <=> Crotonoyl-CoA + Reduced electron-transferring flavoprotein + CO2 (R02488, EC 1.3.8.6). Catalysed by glutaryl-CoA dehydrogenase: 107441985.
* Glycine <=> L-Serine. 5,10-Methylenetetrahydrofolate + Glycine + H2O <=> Tetrahydrofolate + L-Serine (R00945, EC 2.1.2.1). Catalysed by glycine hydroxymethyltransferase: Shmt (107443320), 107456714.
* L-Serine <=> Hydroxypyruvate. L-Serine + Glyoxylate <=> Hydroxypyruvate + Glycine (R00588, EC 2.6.1.45). Catalysed by alanine-glyoxylate transaminase / serine-glyoxylate transaminase / serine-pyruvate transaminase: Agxt (107442981).
* Hydroxypyruvate <=> D-Glycerate. D-Glycerate + NAD+ <=> Hydroxypyruvate + NADH + H+ (R01388, EC 1.1.1.81). Catalysed by glyoxylate/hydroxypyruvate reductase: 107439963, 107442825, 107442829, 107443453, 107454553.
* D-Glycerate <=> 2-Phospho-D-glycerate. D-Glycerate + ATP <=> 2-Phospho-D-glycerate + ADP (R08572, EC 2.7.1.165). Catalysed by glycerate 2-kinase: 107438766.
* 2-Phospho-D-glycerate <=> Phosphoenolpyruvate. 2-Phospho-D-glycerate <=> Phosphoenolpyruvate + H2O (R00658, EC 4.2.1.11). Catalysed by enolase 1/2/3: Eno (107436325).
* 5-Carboxy-2-pentenoyl-CoA <=> (3S)-3-Hydroxyadipyl-CoA. 5-Carboxy-2-pentenoyl-CoA + H2O <=> (3S)-3-Hydroxyadipyl-CoA (R06942, EC 4.2.1.17). Catalysed by enoyl-CoA hydratase: 107457312; enoyl-CoA hydratase / long-chain 3-hydroxyacyl-CoA dehydrogenase: Mtpalpha, 107437388.
* (3S)-3-Hydroxyadipyl-CoA <=> 3-Oxoadipyl-CoA. (3S)-3-Hydroxyadipyl-CoA + NAD+ <=> 3-Oxoadipyl-CoA + NADH + H+ (R06941, EC 1.1.1.35). Catalysed by 3-hydroxyacyl-CoA dehydrogenase: 107445456.
* Oxaloacetate <=> L-Aspartate. L-Aspartate + 2-Oxoglutarate <=> Oxaloacetate + L-Glutamate (R00355, EC 2.6.1.1). Catalysed by aspartate aminotransferase, cytoplasmic: Got1 (107448780), 107455531; aspartate aminotransferase, mitochondrial: Got2 (107442992).
* Pyruvate <=> L-Alanine. L-Alanine + 2-Oxoglutarate <=> Pyruvate + L-Glutamate (R00258, EC 2.6.1.2). Catalysed by alanine transaminase: 107442402, 107442403.
* Acetate <=> Acetyl-CoA. ATP + Acetate + CoA <=> AMP + Diphosphate + Acetyl-CoA (R00235, EC 6.2.1.1). Catalysed by acetyl-CoA synthetase: 107442272, 107448877, 107454361.
* (2R)-3-Sulfolactate <=> 3-Sulfopyruvate. (2R)-3-Sulfolactate + NAD+ <=> 3-Sulfopyruvate + NADH + H+ (R07136, EC 1.1.1.37). Catalysed by malate dehydrogenase: Mdh1; malate dehydrogenase: Mdh2.
* 3-Oxopropanoate <=> Acetyl-CoA. 3-Oxopropanoate + CoA + NAD+ <=> Acetyl-CoA + CO2 + NADH + H+ (R00705, EC 1.2.1.18, 1.2.1.27). Catalysed by malonate-semialdehyde dehydrogenase (acetylating) / methylmalonate-semialdehyde dehydrogenase: 107456507.
* 3-Oxopropanoate <=> Acetyl-CoA. 3-Oxopropanoate + CoA + NADP+ <=> Acetyl-CoA + CO2 + NADPH + H+ (R00706, EC 1.2.1.18). Catalysed by malonate-semialdehyde dehydrogenase (acetylating) / methylmalonate-semialdehyde dehydrogenase: 107456507.
* D-Fructose 6-phosphate <=> D-Fructose 1,6-bisphosphate. ATP + D-Fructose 6-phosphate <=> ADP + D-Fructose 1,6-bisphosphate (R00756, EC 2.7.1.11). Catalysed by 6-phosphofructokinase 1: 107445992, 107454835.
* (S)-Malate <=> Pyruvate + CO2. (S)-Malate + NADP+ <=> Pyruvate + CO2 + NADPH + H+ (R00216, EC 1.1.1.40). Catalysed by malate dehydrogenase (oxaloacetate-decarboxylating)(NADP+): 107454065, 122270820.
* Sulfate <=> Adenylyl sulfate. ATP + Sulfate <=> Diphosphate + Adenylyl sulfate (R00529, EC 2.7.7.4). Catalysed by 3'-phosphoadenosine 5'-phosphosulfate synthase: Papss (107439293).
* Adenylyl sulfate <=> 3'-Phosphoadenylyl sulfate. ATP + Adenylyl sulfate <=> ADP + 3'-Phosphoadenylyl sulfate (R00509, EC 2.7.1.25). Catalysed by 3'-phosphoadenosine 5'-phosphosulfate synthase: Papss.
* Acetaldehyde <=> Acetate. Acetaldehyde + NAD+ + H2O <=> Acetate + NADH + H+ (R00710, EC 1.2.1.3). Catalysed by aldehyde dehydrogenase (NAD+): 107442960, 107444345, 107448802, 107450259, 110282501, 122271489; aldehyde dehydrogenase family 9 member A1: 107456012; aldehyde dehydrogenase family 7 member A1: Aldh7A1 (107453898).
* Glycolate <=> Glyoxylate. Glycolate + NADP+ <=> Glyoxylate + NADPH + H+ (R00465, EC 1.1.1.79). Catalysed by glyoxylate/hydroxypyruvate reductase: 107439963, 107442825, 107442829, 107443453, 107454553.
* Glycolate <=> Glyoxylate. Glycolate + Oxygen <=> Glyoxylate + Hydrogen peroxide (R00475, EC 1.1.3.15). Catalysed by (S)-2-hydroxy-acid oxidase: 107437140, 107448043, 107448446, 107454671, 107454672, 107457136, 110281909, 122269695.
* Succinate <=> Succinyl-CoA. ITP + Succinate + CoA <=> IDP + Orthophosphate + Succinyl-CoA (R00727, EC 6.2.1.4). Catalysed by succinyl-CoA synthetase alpha subunit: Scsalpha1 (107448487); succinyl-CoA synthetase beta subunit: ScsbetaG (107438654), ScsbetaA (107450851).
* Fumarate + Acetoacetate <=> 4-Fumarylacetoacetate. Acetoacetate + Fumarate <=> 4-Fumarylacetoacetate + H2O (R01364, EC 3.7.1.2). Catalysed by fumarylacetoacetase: Faa (107444990).
* Pyruvate <=> Phosphoenolpyruvate. ATP + Pyruvate <=> ADP + Phosphoenolpyruvate (R00200, EC 2.7.1.40). Catalysed by pyruvate kinase: 107444188, 107447029, 107453366.
* Pyruvate <=> Acetyl-CoA. Pyruvate + CoA + NAD+ <=> Acetyl-CoA + CO2 + NADH + H+ (R00209, EC 1.2.1.104). Catalysed by pyruvate dehydrogenase E1 component subunit alpha: 107443138; pyruvate dehydrogenase E1 component subunit beta: Pdhb (107439590); dihydrolipoyl dehydrogenase: 107457298; pyruvate dehydrogenase E2 component (dihydrolipoyllysine-residue acetyltransferase): muc (107455552).
* Succinate semialdehyde <=> Succinate. Succinate semialdehyde + NAD+ + H2O <=> Succinate + NADH + H+ (R00713, EC 1.2.1.24). Catalysed by succinate-semialdehyde dehydrogenase: Ssadh (107442269).
* Oxaloacetate <=> Phosphoenolpyruvate. GTP + Oxaloacetate <=> GDP + Phosphoenolpyruvate + CO2 (R00431, EC 4.1.1.32). Catalysed by phosphoenolpyruvate carboxykinase (GTP): 107444193.
* Oxaloacetate <=> Phosphoenolpyruvate. ITP + Oxaloacetate <=> IDP + Phosphoenolpyruvate + CO2 (R00726, EC 4.1.1.32). Catalysed by phosphoenolpyruvate carboxykinase (GTP): 107444193.
* L-Glutamate <=> L-Glutamine. 2 L-Glutamate + NAD+ <=> L-Glutamine + 2-Oxoglutarate + NADH + H+ (R00093, EC 1.4.1.14). Catalysed by glutamate synthase (NADH): 107440837.
* L-Glutamate <=> 2-Oxoglutarate. L-Glutamate + NAD+ + H2O <=> 2-Oxoglutarate + Ammonia + NADH + H+ (R00243, EC 1.4.1.3). Catalysed by glutamate dehydrogenase (NAD(P)+): Gdh.
* 2-Oxoglutarate <=> Succinyl-CoA. 2-Oxoglutarate + CoA + NAD+ <=> Succinyl-CoA + CO2 + NADH + H+ (R08549, EC 1.2.1.105). Catalysed by 2-oxoglutarate dehydrogenase E1 component: Ogdh (107440436); dihydrolipoyl dehydrogenase: 107457298; 2-oxoglutarate dehydrogenase E2 component (dihydrolipoamide succinyltransferase): 107453761.
* L-Glutamate <=> 4-Aminobutanoate. L-Glutamate <=> 4-Aminobutanoate + CO2 (R00261, EC 4.1.1.15). Catalysed by glutamate decarboxylase: Gad1 (107447908).
* 4-Aminobutanoate <=> Succinate semialdehyde. 4-Aminobutanoate + 2-Oxoglutarate <=> Succinate semialdehyde + L-Glutamate (R01648, EC 2.6.1.19). Catalysed by 4-aminobutyrate aminotransferase / (S)-3-amino-2-methylpropionate transaminase: Gabat (107451243).
* L-Glutamate <=> L-Glutamyl-tRNA(Glu). tRNA(Glu) + L-Glutamate + ATP <=> L-Glutamyl-tRNA(Glu) + Diphosphate + AMP (R05578, EC 6.1.1.17). Catalysed by glutamyl-tRNA synthetase: GluRS-m (107451788); bifunctional glutamyl/prolyl-tRNA synthetase: GluProRS (107438878).
* 5-Aminolevulinate <=> Porphobilinogen. 2 5-Aminolevulinate <=> Porphobilinogen + 2 H2O (R00036, EC 4.2.1.24). Catalysed by porphobilinogen synthase: Pbgs (107454569).
* Porphobilinogen <=> Hydroxymethylbilane. 4 Porphobilinogen + H2O <=> Hydroxymethylbilane + 4 Ammonia (R00084, EC 2.5.1.61). Catalysed by hydroxymethylbilane synthase: Hmbs (107441618).
* Hydroxymethylbilane <=> Uroporphyrinogen III. Hydroxymethylbilane <=> Uroporphyrinogen III + H2O (R03165, EC 4.2.1.75). Catalysed by uroporphyrinogen-III synthase: 107442586.
* Isocitrate <=> 2-Oxoglutarate. Isocitrate + NAD+ <=> 2-Oxoglutarate + CO2 + NADH + H+ (R00709, EC 1.1.1.41). Catalysed by isocitrate dehydrogenase (NAD+): Idh3a (107436759), 107440878, Idh3b (122268398).
* 3-Phospho-D-glycerate <=> 3-Phosphonooxypyruvate. 3-Phospho-D-glycerate + NAD+ <=> 3-Phosphonooxypyruvate + NADH + H+ (R01513, EC 1.1.1.95). Catalysed by D-3-phosphoglycerate dehydrogenase / 2-oxoglutarate reductase: 107440966.
* D-Ribose 5-phosphate <=> 5-Phospho-alpha-D-ribose 1-diphosphate. ATP + D-Ribose 5-phosphate <=> AMP + 5-Phospho-alpha-D-ribose 1-diphosphate (R01049, EC 2.7.6.1). Catalysed by ribose-phosphate pyrophosphokinase: 107437735, 107437972.
* L-Pipecolate <=> (S)-2,3,4,5-Tetrahydropyridine-2-carboxylate. L-Pipecolate + Oxygen <=> (S)-2,3,4,5-Tetrahydropyridine-2-carboxylate + Hydrogen peroxide (R02204, EC 1.5.3.7). Catalysed by sarcosine oxidase / L-pipecolate oxidase: 107444106, 122268225.
* L-2-Aminoadipate 6-semialdehyde <=> L-2-Aminoadipate. L-2-Aminoadipate 6-semialdehyde + NAD+ + H2O <=> L-2-Aminoadipate + NADH + H+ (R03102, EC 1.2.1.31). Catalysed by aldehyde dehydrogenase family 7 member A1: Aldh7A1.
* L-2-Aminoadipate 6-semialdehyde <=> L-2-Aminoadipate. L-2-Aminoadipate 6-semialdehyde + NADP+ + H2O <=> L-2-Aminoadipate + NADPH + H+ (R03103, EC 1.2.1.31). Catalysed by aldehyde dehydrogenase family 7 member A1: Aldh7A1.
* L-Serine <=> 5,10-Methylenetetrahydromethanopterin. L-Serine + 5,6,7,8-Tetrahydromethanopterin <=> 5,10-Methylenetetrahydromethanopterin + Glycine + H2O (R09099, EC 2.1.2.1). Catalysed by glycine hydroxymethyltransferase: Shmt, 107456714.
* 2-Phospho-D-glycerate <=> 3-Phospho-D-glycerate (R01518, EC 5.4.2.12). Catalysed by 2,3-bisphosphoglycerate-independent phosphoglycerate mutase: 107443904, 107448761.
* alpha-D-Glucose 6-phosphate <=> beta-D-Fructose 6-phosphate (R02740, EC 5.3.1.9). Catalysed by glucose-6-phosphate isomerase: Pgi.
* Homogentisate <=> 4-Maleylacetoacetate. Homogentisate + Oxygen <=> 4-Maleylacetoacetate (R02519, EC 1.13.11.5). Catalysed by homogentisate 1,2-dioxygenase: hgo (107437955).
* 4-Maleylacetoacetate <=> 4-Fumarylacetoacetate (R03181, EC 5.2.1.2). Catalysed by maleylacetoacetate isomerase: 107452915, 107456270.
* S-(Hydroxymethyl)glutathione <=> S-Formylglutathione. S-(Hydroxymethyl)glutathione + NAD+ <=> S-Formylglutathione + NADH + H+ (R06983, EC 1.1.1.284). Catalysed by S-(hydroxymethyl)glutathione dehydrogenase / alcohol dehydrogenase: Fdh (107438658), 107446064, 107446065, 107446066, 107446067, 107449196, 107449201.
* S-Formylglutathione <=> Formate. S-Formylglutathione + H2O <=> Formate + Glutathione (R00527, EC 3.1.2.12). Catalysed by S-formylglutathione hydrolase: 107440484.
* Urea <=> HCO3- + Ammonia. Urea + 2 H2O <=> HCO3- + 2 Ammonia (R13420, EC 3.5.1.5). Catalysed by urease: 107449158, 107449170.
* Ammonia <=> L-Glutamine. ATP + L-Glutamate + Ammonia <=> ADP + Orthophosphate + L-Glutamine (R00253, EC 6.3.1.2). Catalysed by glutamine synthetase: 107444940, 107445117, 107449396.
* 3'-Phosphoadenylyl sulfate <=> Adenylyl sulfate. 3'-Phosphoadenylyl sulfate + H2O <=> Adenylyl sulfate + Orthophosphate (R00508, EC 3.1.3.7). Catalysed by 3'(2'), 5'-bisphosphate nucleotidase: 107450240.
* Sulfite <=> Sulfate. Sulfite + Oxygen + H2O <=> Sulfate + Hydrogen peroxide (R00533, EC 1.8.3.1). Catalysed by sulfite oxidase: shop (107439601).
* Hydrogen sulfide <=> S-Sulfanylglutathione. Hydrogen sulfide + Glutathione + Quinone <=> S-Sulfanylglutathione + Hydroquinone (R11929, EC 1.8.5.8). Catalysed by eukaryotic sulfide quinone oxidoreductase: Sqor (107444346).
* S-Sulfanylglutathione <=> Sulfite. S-Sulfanylglutathione + Oxygen + H2O <=> Glutathione + Sulfite (R08678, EC 1.13.11.18). Catalysed by sulfur dioxygenase: 107452201.
* Methanethiol <=> Hydrogen sulfide. Methanethiol + Oxygen + H2O <=> Hydrogen sulfide + Formaldehyde + Hydrogen peroxide (R01851, EC 1.8.3.4). Catalysed by methanethiol oxidase: 107447731.
* D-Glucose 1-phosphate <=> UDP-glucose. UTP + D-Glucose 1-phosphate <=> Diphosphate + UDP-glucose (R00289, EC 2.7.7.9). Catalysed by UTP--glucose-1-phosphate uridylyltransferase: UGP (107446318), 107452659.
* UDP-glucose <=> UDP-glucuronate. UDP-glucose + H2O + 2 NAD+ <=> UDP-glucuronate + 2 NADH + 2 H+ (R00286, EC 1.1.1.22). Catalysed by UDPglucose 6-dehydrogenase: sgl (107450015).
* O-Phospho-L-serine <=> L-Serine. O-Phospho-L-serine + H2O <=> L-Serine + Orthophosphate (R00582, EC 3.1.3.3). Catalysed by phosphoserine phosphatase: 107440728, 107441439.
* Ethanol <=> Acetaldehyde. Ethanol + NAD+ <=> Acetaldehyde + NADH + H+ (R00754, EC 1.1.1.1). Catalysed by S-(hydroxymethyl)glutathione dehydrogenase / alcohol dehydrogenase: Fdh, 107446064, 107446065, 107446066, 107446067, 107449196, 107449201.
* D-Fructose <=> D-Fructose 1-phosphate. ATP + D-Fructose <=> ADP + D-Fructose 1-phosphate (R00866, EC 2.7.1.3). Catalysed by ketohexokinase: 107455070.
* D-Fructose 1-phosphate <=> Glycerone phosphate. D-Fructose 1-phosphate <=> Glycerone phosphate + D-Glyceraldehyde (R02568, EC 4.1.2.13). Catalysed by fructose-bisphosphate aldolase, class I: Ald1.
* alpha-D-Glucose <=> beta-D-Glucose (R01602, EC 5.1.3.3). Catalysed by aldose 1-epimerase: 107456018.
* D-Glucono-1,5-lactone <=> D-Gluconic acid. D-Glucono-1,5-lactone + H2O <=> D-Gluconic acid (R01519, EC 3.1.1.17). Catalysed by gluconolactonase: 107447688, 122268978.
* beta-D-Glucose <=> beta-D-Glucose 6-phosphate. ATP + beta-D-Glucose <=> ADP + beta-D-Glucose 6-phosphate (R01600, EC 2.7.1.1). Catalysed by hexokinase: 107436704, 107436868, 107439181, 107447593, 107450998.
* beta-D-Glucose <=> beta-D-Glucose 6-phosphate. beta-D-Glucose + ADP <=> beta-D-Glucose 6-phosphate + AMP (R09086, EC 2.7.1.147). Catalysed by ADP-dependent glucokinase: 107447833.
* alpha-D-Glucose <=> alpha-D-Glucose 6-phosphate. ATP + alpha-D-Glucose <=> ADP + alpha-D-Glucose 6-phosphate (R01786, EC 2.7.1.1). Catalysed by hexokinase: 107436704, 107436868, 107439181, 107447593, 107450998.
* alpha-D-Glucose <=> alpha-D-Glucose 6-phosphate. alpha-D-Glucose + ADP <=> alpha-D-Glucose 6-phosphate + AMP (R09085, EC 2.7.1.147). Catalysed by ADP-dependent glucokinase: 107447833.
* D-Glucose 1-phosphate <=> alpha-D-Glucose 6-phosphate (R00959, EC 5.4.2.2). Catalysed by phosphoglucomutase: Pgm1 (107440952); phosphoglucomutase / phosphopentomutase: Pgm2a (107445219).
* Butanoyl-CoA <=> Crotonoyl-CoA. Butanoyl-CoA + FAD <=> FADH2 + Crotonoyl-CoA (R01175, EC 1.3.8.1). Catalysed by butyryl-CoA dehydrogenase: 107437408, 107437409, 107450516, 122268307.
* myo-Inositol <=> 2,4,6/3,5-Pentahydroxycyclohexanone. myo-Inositol + NAD+ <=> 2,4,6/3,5-Pentahydroxycyclohexanone + NADH + H+ (R01183, EC 1.1.1.18). Catalysed by myo-inositol 2-dehydrogenase / D-chiro-inositol 1-dehydrogenase: 107443100, 107444768.
* Benzoyl phosphate <=> Benzoate. Benzoyl phosphate + H2O <=> Benzoate + Orthophosphate (R01421, EC 3.6.1.7). Catalysed by acylphosphatase: 107436637, 107448325, 107456986.
* Pyridoxamine <=> Pyridoxal. Pyridoxamine + H2O + Oxygen <=> Pyridoxal + Ammonia + Hydrogen peroxide (R01710, EC 1.4.3.5). Catalysed by pyridoxamine 5'-phosphate oxidase: 107436997, 107437709.
* Pyridoxine <=> Pyridoxal. Pyridoxine + Oxygen <=> Pyridoxal + Hydrogen peroxide (R01711, EC 1.4.3.5). Catalysed by pyridoxamine 5'-phosphate oxidase: 107436997, 107437709.
* L-Threonine <=> Glycine. L-Threonine <=> Glycine + Acetaldehyde (R00751, EC 4.1.2.48). Catalysed by threonine aldolase: 107455923.
* epsilon-Caprolactone <=> 6-Hydroxyhexanoic acid. epsilon-Caprolactone + H2O <=> 6-Hydroxyhexanoic acid (R03751, EC 3.1.1.17). Catalysed by gluconolactonase: 107447688, 122268978.
* 3-Hydroxy-5-methylhex-4-enoyl-CoA <=> 5-Methyl-3-oxo-4-hexenoyl-CoA. 3-Hydroxy-5-methylhex-4-enoyl-CoA + NAD+ <=> 5-Methyl-3-oxo-4-hexenoyl-CoA + NADH + H+ (R08094, EC 1.1.1.35). Catalysed by 3-hydroxyacyl-CoA dehydrogenase: 107445456.
* O-Phospho-L-serine <=> 3-Phosphonooxypyruvate. O-Phospho-L-serine + 2-Oxoglutarate <=> 3-Phosphonooxypyruvate + L-Glutamate (R04173, EC 2.6.1.52). Catalysed by phosphoserine aminotransferase: 107447972.
* Chloroacetaldehyde <=> Chloroacetic acid. Chloroacetaldehyde + NAD+ + H2O <=> Chloroacetic acid + NADH + H+ (R05286, EC 1.2.1.3). Catalysed by aldehyde dehydrogenase (NAD+): 107442960, 107444345, 107448802, 107450259, 110282501, 122271489.
* trans-3-Chloro-2-propene-1-ol <=> trans-3-Chloroallyl aldehyde. trans-3-Chloro-2-propene-1-ol + NAD+ <=> trans-3-Chloroallyl aldehyde + NADH + H+ (R05233, EC 1.1.1.1). Catalysed by S-(hydroxymethyl)glutathione dehydrogenase / alcohol dehydrogenase: Fdh, 107446064, 107446065, 107446066, 107446067, 107449196, 107449201.
* trans-3-Chloroallyl aldehyde <=> trans-3-Chloroacrylic acid. trans-3-Chloroallyl aldehyde + H2O <=> trans-3-Chloroacrylic acid + 2 H+ (R05237, EC 1.2.1.3). Catalysed by aldehyde dehydrogenase (NAD+): 107442960, 107444345, 107448802, 107450259, 110282501, 122271489.
* cis-3-Chloro-2-propene-1-ol <=> cis-3-Chloroallyl aldehyde. cis-3-Chloro-2-propene-1-ol + NAD+ <=> cis-3-Chloroallyl aldehyde + NADH + H+ (R05234, EC 1.1.1.1). Catalysed by S-(hydroxymethyl)glutathione dehydrogenase / alcohol dehydrogenase: Fdh, 107446064, 107446065, 107446066, 107446067, 107449196, 107449201.
* cis-3-Chloroallyl aldehyde <=> cis-3-Chloroacrylic acid. cis-3-Chloroallyl aldehyde + H2O <=> cis-3-Chloroacrylic acid + 2 H+ (R05238, EC 1.2.1.3). Catalysed by aldehyde dehydrogenase (NAD+): 107442960, 107444345, 107448802, 107450259, 110282501, 122271489.
* 1-Hydroxymethylnaphthalene <=> 1-Naphthaldehyde. 1-Hydroxymethylnaphthalene + NAD+ <=> 1-Naphthaldehyde + NADH + H+ (R06917, EC 1.1.1.1). Catalysed by S-(hydroxymethyl)glutathione dehydrogenase / alcohol dehydrogenase: Fdh, 107446064, 107446065, 107446066, 107446067, 107449196, 107449201.
* (2-Naphthyl)methanol <=> 2-Naphthaldehyde. (2-Naphthyl)methanol + NAD+ <=> 2-Naphthaldehyde + NADH + H+ (R06927, EC 1.1.1.1). Catalysed by S-(hydroxymethyl)glutathione dehydrogenase / alcohol dehydrogenase: Fdh, 107446064, 107446065, 107446066, 107446067, 107449196, 107449201.
* L-Fuconate <=> 2-Dehydro-3-deoxy-L-fuconate. L-Fuconate <=> 2-Dehydro-3-deoxy-L-fuconate + H2O (R03688, EC 4.2.1.68). Catalysed by L-fuconate dehydratase: 107454014.
* 1D-chiro-Inositol <=> 1-Keto-D-chiro-inositol. 1D-chiro-Inositol + NAD+ <=> 1-Keto-D-chiro-inositol + NADH + H+ (R09951, EC 1.1.1.369). Catalysed by myo-inositol 2-dehydrogenase / D-chiro-inositol 1-dehydrogenase: 107443100, 107444768.

Other genes on the map
* Amacr (107440019): alpha-methylacyl-CoA racemase isoform X1 [K01796; EC 5.1.99.4]
* 107448423: pyruvate dehydrogenase protein X component [K13997]

This pathway is Microbial metabolism in diverse environments - Parasteatoda tepidariorum (common house spider).
KEGG pathway ptep01120
Class: Pathway map

Modules complete in this genome
* Pentose phosphate pathway (Pentose phosphate cycle) (M00004)
* Pentose phosphate pathway, oxidative phase, glucose-6P => ribulose-5P (M00006)
* Pentose phosphate pathway, non-oxidative phase, fructose-6P => ribose-5P (M00007)
